One subsystem of Synechocystis_6803 (krotlkpt/syn-growth-fit), a genome-scale metabolic model of Synechocystis sp. PCC 6803: 13 reactions and 15 genes.
The model file names no subsystems; reactions are grouped by the subsystem or pathway that their identifiers have in BiGG, VMH, KEGG or MetaCyc, so a group may be only a fragment of its pathway.

1. Sedoheptulose 1,7-bisphosphate D-glyceraldehyde-3-phosphate-lyase, EC 4.1.2.13
   Sedoheptulose 1,7-bisphosphate <-> Glycerone phosphate + D-Erythrose 4-phosphate  (cytosol)
   Genes: sll0018 or slr0943
   KEGG R01829; MetaNetX MNXR146784

2. Transketolase, EC 2.2.1.1
   D-Fructose 6-phosphate + D-Glyceraldehyde 3-phosphate <-> D-Erythrose 4-phosphate + D-Xylulose 5-phosphate  (cytosol)
   Genes: sll1070
   KEGG R01067; MetaNetX MNXR106812, MNXR146555

3. Transaldolase, EC 4.1.1.39
   Sedoheptulose 7-phosphate + D-Glyceraldehyde 3-phosphate <-> D-Erythrose 4-phosphate + D-Fructose 6-phosphate  (cytosol)
   Genes: slr1793
   KEGG R00024; MetaNetX MNXR191185, MNXR146501

4. Transketolase, EC 2.2.1.1
   Sedoheptulose 7-phosphate + D-Glyceraldehyde 3-phosphate <-> D-Ribose 5-phosphate + D-Xylulose 5-phosphate  (cytosol)
   Genes: sll1070
   KEGG R01641; MetaNetX MNXR152015, MNXR104868

5. Ribose-5-phosphate isomerase, EC 5.3.1.6
   D-Ribose 5-phosphate <-> D-Ribulose 5-phosphate  (cytosol)
   Genes: slr0194 or ssl2153
   KEGG R01056; MetaNetX MNXR189850

6. Ribulose 5-phosphate 3-epimerase, EC 5.1.3.1
   D-Ribulose 5-phosphate <-> D-Xylulose 5-phosphate  (cytosol)
   Genes: sll0807
   KEGG R01529; MetaNetX MNXR104083

7. Phosphoketolase (xylulose-5-phosphate utilizing), EC 4.1.2.22
   D-Xylulose 5-phosphate + Orthophosphate -> Acetyl phosphate + D-Glyceraldehyde 3-phosphate + H2O  (cytosol)
   Genes: slr0453 or sll0529
   KEGG R01621; MetaNetX MNXR107093, MNXR160833

8. 2-dehydro-3-deoxy-phosphogluconate aldolase, EC 4.1.2.14
   2-Dehydro-3-deoxy-6-phospho-D-gluconate <-> D-Glyceraldehyde 3-phosphate + Pyruvate  (cytosol)
   Genes: sll0107
   KEGG R05605; MetaNetX MNXR153443, MNXR153444

9. Sedoheptulose-bisphosphatase, EC 3.1.3.11
   Sedoheptulose 1,7-bisphosphate + H2O -> Sedoheptulose 7-phosphate + Orthophosphate  (cytosol)
   Genes: slr2094
   KEGG R01845; MetaNetX MNXR146377

10. Glucose 6-phosphate dehydrogenase, EC 1.1.1.49
   D-Glucose 6-phosphate + NADP+ -> D-Glucono-1,5-lactone 6-phosphate + NADPH + H+  (cytosol)
   Genes: slr1843
   KEGG R00835; MetaNetX MNXR192434

11. 6-phosphogluconolactonase, EC 3.1.1.31
   D-Glucono-1,5-lactone 6-phosphate + H2O -> 6-Phospho-D-gluconate + H+  (cytosol)
   Genes: sll1479
   KEGG R02035; MetaNetX MNXR188641

12. 6-phosphogluconate dehydratase, EC 4.2.1.12
   6-Phospho-D-gluconate -> 2-Dehydro-3-deoxy-6-phospho-D-gluconate + H2O  (cytosol)
   Genes: slr0452
   KEGG R02036; MetaNetX MNXR97898

13. Phosphogluconate dehydrogenase, EC 1.1.1.44
   6-Phospho-D-gluconate + NADP+ -> D-Ribulose 5-phosphate + CO2 + NADPH  (cytosol)
   Genes: sll0329
   KEGG R01528; MetaNetX MNXR100389

Subsystem: Pentose phosphate pathway